Lactobacillus acidipiscis strain JCM 10692 (Tjmoutinho/Lactobacillus): Glutathione metabolism
Organism: Ligilactobacillus acidipiscis
4 reactions and 8 genes.
The model file names no subsystems; reactions are grouped by the subsystem or pathway that their identifiers have in BiGG, VMH, KEGG or MetaCyc, so a group may be only a fragment of its pathway.

1. L-cysteinylglycine dipeptidase, EC 3.4.11.1, 3.4.11.2, 3.4.11.23
   H2O + Cys-Gly <=> Glycine + L-Cysteine  (cytosol)
   Genes: (89059_._4_._peg_._2734 or 89059_._4_._peg_._586) or (89059_._4_._peg_._2334 or 89059_._4_._peg_._2335)

2. glutathione gamma-glutamylaminopeptidase, EC 2.3.2.2, 3.4.19.13
   L-Glutamate + Cys-Gly => H2O + GSH  (cytosol)

3. Glutathione:hydrogen-peroxide oxidoreductase, EC 1.11.1.9
   H2O2 + 2 GSH => 2 H2O + Oxidized glutathione  (cytosol)
   Genes: (89059_._4_._peg_._1014 or 89059_._4_._peg_._1155 or 89059_._4_._peg_._628) or (89059_._4_._peg_._1014 or 89059_._4_._peg_._1155 or 89059_._4_._peg_._628)

4. Thiosulfate:thiol sulfurtransferase, EC 2.8.1.3
   2 GSH + H2S2O3 <=> H+ + Sulfite + Oxidized glutathione + H2S  (cytosol)
   Genes: 89059_._4_._peg_._761